gluconeogenesis I in Parasutterella excrementihominis YIT 11859
Subsystem of Generated by homology with MetaCyc database (JunGeng/Microbiota-D3), a genome-scale metabolic model of Parasutterella excrementihominis YIT 11859. It holds 10 reactions and 10 genes.

1. glyceraldehyde-3-phosphate dehydrogenase;NAD-dependent glyceraldehyde-3-phosphate dehydrogenase;NAD+-dependent glyceraldehyde-3-phosphate dehydrogenase;glyceraldehyde 3-phosphate dehydrogenase (GAPOXNPHOSPHN-RXN), EC 1.2.1.12
   D-glyceraldehyde 3-phosphate + NAD+ + phosphate <-> 3-phospho-D-glyceroyl-phosphate + NADH + H+  (system)
   Genes: gap [WP_008810667.1]

2. phosphoglycerate kinase;3-phosphoglycerate kinase (PHOSGLYPHOS-RXN), EC 2.7.2.3
   ATP + 3-phospho-D-glycerate <-> ADP + 3-phospho-D-glyceroyl-phosphate  (system)
   Genes: HMPREF9439_RS03105 [WP_008810668.1]

3. fructose-1,6-bisphosphatase;fructose 1,6-bisphosphatase;fructose-1,6-biphosphate phosphatase (F16BDEPHOS-RXN), EC 3.1.3.11
   beta-D-fructose 1,6-bisphosphate + H2O -> beta-D-fructofuranose 6-phosphate + phosphate  (system)
   Genes: HMPREF9439_RS02965 [WP_008863663.1]

4. phosphohexose isomerase;phosphoglucose isomerase;glucose-6-phosphate isomerase;Glucose-6-phosphate isomerase;glucose 6-phosphate isomerase (PGLUCISOM-RXN), EC 5.3.1.9
   D-glucose-6-phosphate <-> beta-D-fructofuranose 6-phosphate  (system)
   Genes: pgi [WP_008811436.1]

5. enolase;phosphoglycerate enolase;phosphopyruvate hydratase (2PGADEHYDRAT-RXN), EC 4.2.1.11
   2-phospho-D-glycerate <-> phosphoenolpyruvate + H2O  (system)
   Genes: eno [WP_008811773.1]

6. phosphoenolpyruvate synthetase;pyruvate, water dikinase (PEPSYNTH-RXN), EC 2.7.9.2
   ATP + pyruvate + H2O <-> AMP + phosphoenolpyruvate + 2 H+ + phosphate  (system)
   Genes: ppsA [WP_008812026.1]

7. malic enzyme (NAD);malate dehydrogenase;malate dehydrogenase, NAD-requiring;NAD+-dependent malate dehydrogenase (1.1.1.39-RXN), EC 1.1.1.38
   (S)-malate + NAD+ -> CO2 + NADH + pyruvate  (system)
   Genes: maeA [WP_008863725.1] or maeA [WP_008864991.1]

8. triose phosphate isomerase;D-glyceraldehyde-3-phosphate aldose-ketose-isomerase;triosephosphate isomerase;triose-phosphate isomerase (TRIOSEPISOMERIZATION-RXN), EC 5.3.1.1
   D-glyceraldehyde 3-phosphate <-> glycerone phosphate  (system)
   Genes: tpiA [WP_008864725.1]

9. malate dehydrogenase;malate dehydrogenase (NAD-linked);malate dehydrogenase (NAD) (MALATE-DEH-RXN), EC 1.1.1.37
   (S)-malate + NAD+ <-> NADH + oxaloacetate + H+  (system)
   Genes: HMPREF9439_RS05895 [WP_008864143.1]

10. phosphoenolpyruvate carboxykinase (ATP) (PEPCARBOXYKIN-RXN), EC 4.1.1.49
   ATP + oxaloacetate -> ADP + CO2 + phosphoenolpyruvate  (system)
   Genes: pckA [WP_008811366.1]